ecModel (SysBioChalmers/EnzymeConstrained_humanModels): Beta oxidation of unsaturated fatty acids (n-9) (peroxisomal)
Organism: Homo sapiens
54 reactions and 9 genes.

reaction | equation | compartment | EC | gene rule | PMID
arm_HMR_3326: (arm) | hexacosenoyl-CoA + O2 -> pmet_HMR_3326 | peroxisome | - | ACOX3 or ACOX1 | -
HMR_3326No1: (No1) | 12.8601 prot_O15254 [extracellular] + pmet_HMR_3326 [peroxisome] -> H2O2 [peroxisome] + trans,cis-2,17-hexacosadienoyl-CoA [peroxisome] | several | - | ACOX3 | -
HMR_3327No1: (No1) | H2O [peroxisome] + trans,cis-2,17-hexacosadienoyl-CoA [peroxisome] + 1.5288e-07 prot_P40939 [extracellular] + 1.5288e-07 prot_Q08426 [extracellular] + 1.5288e-07 prot_O75521 [extracellular] + 1.5288e-07 prot_P42126 [extracellular] -> 3(S)-hydroxy-hexacosenoyl-CoA [peroxisome] | several | - | HADHA and EHHADH and ECI1 and ECI2 | -
HMR_3328No1: (No1) | 3(S)-hydroxy-hexacosenoyl-CoA [peroxisome] + NAD+ [peroxisome] + 1.5288e-07 prot_Q08426 [extracellular] + 1.5288e-07 prot_P09110 [extracellular] + 1.5288e-07 prot_P51659 [extracellular] -> 3-oxo-hexacosenoyl-CoA [peroxisome] + H+ [peroxisome] + NADH [peroxisome] | several | - | ACAA1 and EHHADH and HSD17B4 | -
HMR_3329No1: (No1) | 3-oxo-hexacosenoyl-CoA [peroxisome] + CoA [peroxisome] + 1.8769e-05 prot_P09110 [extracellular] + 1.8769e-05 prot_Q9ULV0 [extracellular] -> (15Z)-tetracosenoyl-CoA [peroxisome] + acetyl-CoA [peroxisome] | several | - | ACAA1 and MYO5B | -
arm_HMR_3330: (arm) | (15Z)-tetracosenoyl-CoA + O2 -> pmet_HMR_3330 | peroxisome | - | ACOX3 or ACOX1 | -
HMR_3330No1: (No1) | 12.8601 prot_O15254 [extracellular] + pmet_HMR_3330 [peroxisome] -> H2O2 [peroxisome] + trans,cis-2,15-tetracosadienoyl-CoA [peroxisome] | several | - | ACOX3 | -
HMR_3331No1: (No1) | H2O [peroxisome] + trans,cis-2,15-tetracosadienoyl-CoA [peroxisome] + 1.5288e-07 prot_P40939 [extracellular] + 1.5288e-07 prot_Q08426 [extracellular] + 1.5288e-07 prot_O75521 [extracellular] + 1.5288e-07 prot_P42126 [extracellular] -> 3(S)-hydroxy-cis-15-tetracosaenoyl-CoA [peroxisome] | several | - | HADHA and EHHADH and ECI1 and ECI2 | -
HMR_3332No1: (No1) | 3(S)-hydroxy-cis-15-tetracosaenoyl-CoA [peroxisome] + NAD+ [peroxisome] + 1.5288e-07 prot_Q08426 [extracellular] + 1.5288e-07 prot_P09110 [extracellular] + 1.5288e-07 prot_P51659 [extracellular] -> 3-oxo-cis-15-tetracosaenoyl-CoA [peroxisome] + H+ [peroxisome] + NADH [peroxisome] | several | - | ACAA1 and EHHADH and HSD17B4 | -
HMR_3333No1: (No1) | 3-oxo-cis-15-tetracosaenoyl-CoA [peroxisome] + CoA [peroxisome] + 1.8769e-05 prot_P09110 [extracellular] + 1.8769e-05 prot_Q9ULV0 [extracellular] -> (13Z)-docosenoyl-CoA [peroxisome] + acetyl-CoA [peroxisome] | several | - | ACAA1 and MYO5B | -
arm_HMR_3334: (arm) | (13Z)-docosenoyl-CoA + O2 -> pmet_HMR_3334 | peroxisome | - | ACOX3 or ACOX1 | -
HMR_3334No1: (No1) | 12.8601 prot_O15254 [extracellular] + pmet_HMR_3334 [peroxisome] -> H2O2 [peroxisome] + trans,cis-2,13-docosadienoyl-CoA [peroxisome] | several | - | ACOX3 | -
HMR_3335No1: (No1) | H2O [peroxisome] + trans,cis-2,13-docosadienoyl-CoA [peroxisome] + 1.5288e-07 prot_P40939 [extracellular] + 1.5288e-07 prot_Q08426 [extracellular] + 1.5288e-07 prot_O75521 [extracellular] + 1.5288e-07 prot_P42126 [extracellular] -> 3(S)-hydroxy-13-cis-docosenoyl-CoA [peroxisome] | several | - | HADHA and EHHADH and ECI1 and ECI2 | -
HMR_3336No1: (No1) | 3(S)-hydroxy-13-cis-docosenoyl-CoA [peroxisome] + NAD+ [peroxisome] + 1.5288e-07 prot_Q08426 [extracellular] + 1.5288e-07 prot_P09110 [extracellular] + 1.5288e-07 prot_P51659 [extracellular] -> 3-oxo-13cis-docosenoyl-CoA [peroxisome] + H+ [peroxisome] + NADH [peroxisome] | several | - | ACAA1 and EHHADH and HSD17B4 | -
HMR_3337No1: (No1) | 3-oxo-13cis-docosenoyl-CoA [peroxisome] + CoA [peroxisome] + 1.8769e-05 prot_P09110 [extracellular] + 1.8769e-05 prot_Q9ULV0 [extracellular] -> (11Z)-eicosenoyl-CoA [peroxisome] + acetyl-CoA [peroxisome] | several | - | ACAA1 and MYO5B | -
arm_HMR_3338: (arm) | (11Z)-eicosenoyl-CoA + O2 -> pmet_HMR_3338 | peroxisome | - | ACOX3 or ACOX1 | -
HMR_3338No1: (No1) | 12.8601 prot_O15254 [extracellular] + pmet_HMR_3338 [peroxisome] -> H2O2 [peroxisome] + trans,cis-2,11-eicosadienoyl-CoA [peroxisome] | several | - | ACOX3 | -
HMR_3339No1: (No1) | H2O [peroxisome] + trans,cis-2,11-eicosadienoyl-CoA [peroxisome] + 1.5288e-07 prot_P40939 [extracellular] + 1.5288e-07 prot_Q08426 [extracellular] + 1.5288e-07 prot_O75521 [extracellular] + 1.5288e-07 prot_P42126 [extracellular] -> 3(S)-hydroxy-11-cis-eicosenoyl-CoA [peroxisome] | several | - | HADHA and EHHADH and ECI1 and ECI2 | -
HMR_3340No1: (No1) | 3(S)-hydroxy-11-cis-eicosenoyl-CoA [peroxisome] + NAD+ [peroxisome] + 1.5288e-07 prot_Q08426 [extracellular] + 1.5288e-07 prot_P09110 [extracellular] + 1.5288e-07 prot_P51659 [extracellular] -> 3-oxo-11-cis-eicosenoyl-CoA [peroxisome] + H+ [peroxisome] + NADH [peroxisome] | several | - | ACAA1 and EHHADH and HSD17B4 | -
HMR_3341No1: (No1) | 3-oxo-11-cis-eicosenoyl-CoA [peroxisome] + CoA [peroxisome] + 1.8769e-05 prot_P09110 [extracellular] + 1.8769e-05 prot_Q9ULV0 [extracellular] -> acetyl-CoA [peroxisome] + oleoyl-CoA [peroxisome] | several | - | ACAA1 and MYO5B | -
arm_HMR_3342: (arm) | O2 + oleoyl-CoA -> pmet_HMR_3342 | peroxisome | - | ACOX3 or ACOX1 | -
HMR_3342No1: (No1) | 12.8601 prot_O15254 [extracellular] + pmet_HMR_3342 [peroxisome] -> H2O2 [peroxisome] + trans,cis-octadeca-2,9-dienoyl-CoA [peroxisome] | several | - | ACOX3 | -
HMR_3343No1: (No1) | H2O [peroxisome] + trans,cis-octadeca-2,9-dienoyl-CoA [peroxisome] + 1.5288e-07 prot_P40939 [extracellular] + 1.5288e-07 prot_Q08426 [extracellular] + 1.5288e-07 prot_O75521 [extracellular] + 1.5288e-07 prot_P42126 [extracellular] -> (S)-3-hydroxyoleyleoyl-CoA [peroxisome] | several | - | HADHA and EHHADH and ECI1 and ECI2 | -
HMR_3344No1: (No1) | (S)-3-hydroxyoleyleoyl-CoA [peroxisome] + NAD+ [peroxisome] + 1.5288e-07 prot_Q08426 [extracellular] + 1.5288e-07 prot_P09110 [extracellular] + 1.5288e-07 prot_P51659 [extracellular] -> 3-oxooleoyl-CoA [peroxisome] + H+ [peroxisome] + NADH [peroxisome] | several | - | ACAA1 and EHHADH and HSD17B4 | -
HMR_3345No1: (No1) | 3-oxooleoyl-CoA [peroxisome] + CoA [peroxisome] + 1.8769e-05 prot_P09110 [extracellular] + 1.8769e-05 prot_Q9ULV0 [extracellular] -> 7-hexadecenoyl-CoA [peroxisome] + acetyl-CoA [peroxisome] | several | - | ACAA1 and MYO5B | -
arm_HMR_3346: (arm) | 7-hexadecenoyl-CoA + O2 -> pmet_HMR_3346 | peroxisome | - | ACOX3 or ACOX1 | -
HMR_3346No1: (No1) | 12.8601 prot_O15254 [extracellular] + pmet_HMR_3346 [peroxisome] -> H2O2 [peroxisome] + trans,cis-hexadeca-2,7-dienoyl-CoA [peroxisome] | several | - | ACOX3 | -
HMR_3347No1: (No1) | H2O [peroxisome] + trans,cis-hexadeca-2,7-dienoyl-CoA [peroxisome] + 1.5288e-07 prot_P40939 [extracellular] + 1.5288e-07 prot_Q08426 [extracellular] + 1.5288e-07 prot_O75521 [extracellular] + 1.5288e-07 prot_P42126 [extracellular] -> (S)-3-hydroxy-7-hexadecenoyl-CoA [peroxisome] | several | - | HADHA and EHHADH and ECI1 and ECI2 | -
HMR_3348No1: (No1) | (S)-3-hydroxy-7-hexadecenoyl-CoA [peroxisome] + NAD+ [peroxisome] + 1.5288e-07 prot_Q08426 [extracellular] + 1.5288e-07 prot_P09110 [extracellular] + 1.5288e-07 prot_P51659 [extracellular] -> 3-oxo-7-hexadecenoyl-CoA [peroxisome] + H+ [peroxisome] + NADH [peroxisome] | several | - | ACAA1 and EHHADH and HSD17B4 | -
HMR_3349No1: (No1) | 3-oxo-7-hexadecenoyl-CoA [peroxisome] + CoA [peroxisome] + 1.8769e-05 prot_P09110 [extracellular] + 1.8769e-05 prot_Q9ULV0 [extracellular] -> 5-tetradecenoyl-CoA [peroxisome] + acetyl-CoA [peroxisome] | several | - | ACAA1 and MYO5B | -
arm_HMR_3350: (arm) | 5-tetradecenoyl-CoA + O2 -> pmet_HMR_3350 | peroxisome | - | ACOX3 or ACOX1 | -
HMR_3350No1: (No1) | 12.8601 prot_O15254 [extracellular] + pmet_HMR_3350 [peroxisome] -> H2O2 [peroxisome] + trans,cis-myristo-2,5-dienoyl-CoA [peroxisome] | several | - | ACOX3 | -
HMR_3351No1: (No1) | H2O [peroxisome] + trans,cis-myristo-2,5-dienoyl-CoA [peroxisome] + 1.5288e-07 prot_P40939 [extracellular] + 1.5288e-07 prot_Q08426 [extracellular] + 1.5288e-07 prot_O75521 [extracellular] + 1.5288e-07 prot_P42126 [extracellular] -> cis-(3S)-hydroxytetradec-5-enoyl-CoA [peroxisome] | several | - | HADHA and EHHADH and ECI1 and ECI2 | -
HMR_3352No1: (No1) | cis-(3S)-hydroxytetradec-5-enoyl-CoA [peroxisome] + NAD+ [peroxisome] + 1.5288e-07 prot_Q08426 [extracellular] + 1.5288e-07 prot_P09110 [extracellular] + 1.5288e-07 prot_P51659 [extracellular] -> 3-oxomyrist-5-enoyl-CoA [peroxisome] + H+ [peroxisome] + NADH [peroxisome] | several | - | ACAA1 and EHHADH and HSD17B4 | -
HMR_3353No1: (No1) | 3-oxomyrist-5-enoyl-CoA [peroxisome] + CoA [peroxisome] + 1.8769e-05 prot_P09110 [extracellular] + 1.8769e-05 prot_Q9ULV0 [extracellular] -> (3Z)-dodecenoyl-CoA [peroxisome] + acetyl-CoA [peroxisome] | several | - | ACAA1 and MYO5B | -
HMR_3350No2: (No2) | 12.8601 prot_Q15067 [extracellular] + pmet_HMR_3350 [peroxisome] -> H2O2 [peroxisome] + trans,cis-myristo-2,5-dienoyl-CoA [peroxisome] | several | - | ACOX1 | -
HMR_3346No2: (No2) | 12.8601 prot_Q15067 [extracellular] + pmet_HMR_3346 [peroxisome] -> H2O2 [peroxisome] + trans,cis-hexadeca-2,7-dienoyl-CoA [peroxisome] | several | - | ACOX1 | -
HMR_3342No2: (No2) | 12.8601 prot_Q15067 [extracellular] + pmet_HMR_3342 [peroxisome] -> H2O2 [peroxisome] + trans,cis-octadeca-2,9-dienoyl-CoA [peroxisome] | several | - | ACOX1 | -
HMR_3338No2: (No2) | 12.8601 prot_Q15067 [extracellular] + pmet_HMR_3338 [peroxisome] -> H2O2 [peroxisome] + trans,cis-2,11-eicosadienoyl-CoA [peroxisome] | several | - | ACOX1 | -
HMR_3334No2: (No2) | 12.8601 prot_Q15067 [extracellular] + pmet_HMR_3334 [peroxisome] -> H2O2 [peroxisome] + trans,cis-2,13-docosadienoyl-CoA [peroxisome] | several | - | ACOX1 | -
HMR_3330No2: (No2) | 12.8601 prot_Q15067 [extracellular] + pmet_HMR_3330 [peroxisome] -> H2O2 [peroxisome] + trans,cis-2,15-tetracosadienoyl-CoA [peroxisome] | several | - | ACOX1 | -
HMR_3326No2: (No2) | 12.8601 prot_Q15067 [extracellular] + pmet_HMR_3326 [peroxisome] -> H2O2 [peroxisome] + trans,cis-2,17-hexacosadienoyl-CoA [peroxisome] | several | - | ACOX1 | -
arm_HMR_3364: (arm) | O2 + palmitoleoyl-CoA -> pmet_HMR_3364 | peroxisome | - | ACOX3 or ACOX1 | -
HMR_3364No1: (No1) | 12.8601 prot_O15254 [extracellular] + pmet_HMR_3364 [peroxisome] -> H2O2 [peroxisome] + trans,cis-hexadeca-2,9-dienoyl-CoA [peroxisome] | several | - | ACOX3 | -
HMR_3365No1: (No1) | H2O [peroxisome] + trans,cis-hexadeca-2,9-dienoyl-CoA [peroxisome] + 1.5288e-07 prot_P40939 [extracellular] + 1.5288e-07 prot_Q08426 [extracellular] + 1.5288e-07 prot_O75521 [extracellular] + 1.5288e-07 prot_P42126 [extracellular] -> (S)-3-hydroxypalmitoleoyl-CoA [peroxisome] | several | - | HADHA and EHHADH and ECI1 and ECI2 | -
HMR_3367No1: (No1) | (S)-3-hydroxypalmitoleoyl-CoA [peroxisome] + NAD+ [peroxisome] + 1.5288e-07 prot_Q08426 [extracellular] + 1.5288e-07 prot_P09110 [extracellular] + 1.5288e-07 prot_P51659 [extracellular] -> 3-oxopalmitoleoyl-CoA [peroxisome] + H+ [peroxisome] + NADH [peroxisome] | several | - | ACAA1 and EHHADH and HSD17B4 | -
HMR_3368No1: (No1) | 3-oxopalmitoleoyl-CoA [peroxisome] + CoA [peroxisome] + 1.8769e-05 prot_P09110 [extracellular] + 1.8769e-05 prot_Q9ULV0 [extracellular] -> (7Z)-tetradecenoyl-CoA [peroxisome] + acetyl-CoA [peroxisome] | several | - | ACAA1 and MYO5B | -
arm_HMR_3369: (arm) | (7Z)-tetradecenoyl-CoA + O2 -> pmet_HMR_3369 | peroxisome | - | ACOX3 or ACOX1 | -
HMR_3369No1: (No1) | 12.8601 prot_O15254 [extracellular] + pmet_HMR_3369 [peroxisome] -> H2O2 [peroxisome] + trans,cis-myristo-2,7-dienoyl-CoA [peroxisome] | several | - | ACOX3 | -
HMR_3370No1: (No1) | H2O [peroxisome] + trans,cis-myristo-2,7-dienoyl-CoA [peroxisome] + 1.5288e-07 prot_P40939 [extracellular] + 1.5288e-07 prot_Q08426 [extracellular] + 1.5288e-07 prot_O75521 [extracellular] + 1.5288e-07 prot_P42126 [extracellular] -> cis-(3S)-hydroxytetradec-7-enoyl-CoA [peroxisome] | several | - | HADHA and EHHADH and ECI1 and ECI2 | -
HMR_3372No1: (No1) | cis-(3S)-hydroxytetradec-7-enoyl-CoA [peroxisome] + NAD+ [peroxisome] + 1.5288e-07 prot_Q08426 [extracellular] + 1.5288e-07 prot_P09110 [extracellular] + 1.5288e-07 prot_P51659 [extracellular] -> 3-oxomyrist-7-enoyl-CoA [peroxisome] + H+ [peroxisome] + NADH [peroxisome] | several | - | ACAA1 and EHHADH and HSD17B4 | -
HMR_3373No1: (No1) | 3-oxomyrist-7-enoyl-CoA [peroxisome] + CoA [peroxisome] + 1.8769e-05 prot_P09110 [extracellular] + 1.8769e-05 prot_Q9ULV0 [extracellular] -> (5Z)-dodecenoyl-CoA [peroxisome] + acetyl-CoA [peroxisome] | several | - | ACAA1 and MYO5B | -
HMR_3369No2: (No2) | 12.8601 prot_Q15067 [extracellular] + pmet_HMR_3369 [peroxisome] -> H2O2 [peroxisome] + trans,cis-myristo-2,7-dienoyl-CoA [peroxisome] | several | - | ACOX1 | -
HMR_3364No2: (No2) | 12.8601 prot_Q15067 [extracellular] + pmet_HMR_3364 [peroxisome] -> H2O2 [peroxisome] + trans,cis-hexadeca-2,9-dienoyl-CoA [peroxisome] | several | - | ACOX1 | -

Genes: ACOX3, ACOX1, HADHA, EHHADH, ECI1, ECI2, ACAA1, HSD17B4, MYO5B